AGORA2 Escherichia coli P0304777 4: Urea cycle
Organism: Escherichia coli P0304777 4
7 reactions and 10 genes.

1. N-acetylglutamate synthase, EC 2.3.1.1
   Acetyl-CoA + L-glutamate => N-acetyl-L-glutamate(2-) + CoA + H+  (cytosol)
   Genes: 1116166.3.3005_1.peg

2. Acetylornithine deacetylase, reversible, EC 3.5.1.14, 3.5.1.16
   N(2)-acetyl-L-ornithine + H2O <=> Acetate + Ornithine  (cytosol)
   Genes: 1116166.3.1414_14.peg or 1116166.3.1844_10.peg or 1116166.3.2829_14.peg or 1116166.3.3557.peg

3. ornithine carbamoyltransferase, EC 2.1.3.3
   Carbamoyl phosphate + Ornithine <=> L-citrulline + H+ + phosphate  (cytosol)
   Genes: 1116166.3.4572_21.peg

4. Ornithine Decarboxylase, EC 4.1.1.17
   H+ + Ornithine => CO2 + Putrescine  (cytosol)
   Genes: ECP03047774_RS03240 or ECP03047774_RS16135

5. Spermidine Synthase, EC 2.5.1.16
   S-Adenosylmethioninamine + Putrescine => 5-Methylthioadenosine + H+ + Spermidine  (cytosol)
   Genes: ECP03047774_RS00620

6. N-acetyl-g-glutamyl-phosphate reductase, EC 1.2.1.38
   2-acetamido-5-oxopentanoate + NADP+ + phosphate <=> N-acetyl-L-gamma-glutamyl phosphate(3-) + H+ + NADPH  (cytosol)
   Genes: 1116166.3.4254.peg

7. L-Glutamate 5-Semialdehyde Dehydratase (Spontaneous)
   L-Glutamate 5-semialdehyde => 1-Pyrroline-5-carboxylate + H2O + H+  (cytosol)